Pathway: Carbon metabolism - Hymenobacter nivis
KEGG pathway hnv01200
Organism: Hymenobacter nivis (Prokaryotes > Bacteria > Bacteroidota > Hymenobacter)
The steps and any description are KEGG's general ones. This genome's genes are matched to them by orthology.
Only part of this genome's gene assignments is listed here.
Class: Pathway map

[Glycolysis, core module involving three-carbon compounds (module M00002, complete in this genome)]
1. Glycerone phosphate <=> D-Glyceraldehyde 3-phosphate. D-Glyceraldehyde 3-phosphate <=> Glycerone phosphate (R01015, EC 5.3.1.1). Catalysed by triosephosphate isomerase (TIM): DDQ68_18500.
2. D-Glyceraldehyde 3-phosphate <=> 3-Phospho-D-glyceroyl phosphate. D-Glyceraldehyde 3-phosphate + Orthophosphate + NAD+ <=> 3-Phospho-D-glyceroyl phosphate + NADH + H+ (R01061, EC 1.2.1.12). Catalysed by glyceraldehyde 3-phosphate dehydrogenase (phosphorylating): gap (DDQ68_01515).
3. 3-Phospho-D-glyceroyl phosphate <=> 3-Phospho-D-glycerate. ATP + 3-Phospho-D-glycerate <=> ADP + 3-Phospho-D-glyceroyl phosphate (R01512, EC 2.7.2.3). Catalysed by phosphoglycerate kinase: pgk (DDQ68_00405).
4. 3-Phospho-D-glycerate <=> 2-Phospho-D-glycerate. 2-Phospho-D-glycerate <=> 3-Phospho-D-glycerate (R01518, EC 5.4.2.11). Catalysed by 2,3-bisphosphoglycerate-dependent phosphoglycerate mutase: DDQ68_02735.
5. 2-Phospho-D-glycerate <=> Phosphoenolpyruvate. 2-Phospho-D-glycerate <=> Phosphoenolpyruvate + H2O (R00658, EC 4.2.1.11). Catalysed by enolase 1/2/3: DDQ68_12610.
6. Phosphoenolpyruvate => Pyruvate. ATP + Pyruvate <=> ADP + Phosphoenolpyruvate (R00200, EC 2.7.1.40). Catalysed by pyruvate kinase: pyk (DDQ68_19920).

[Citrate cycle, second carbon oxidation, 2-oxoglutarate => oxaloacetate (module M00011, complete in this genome)]
1. 2-Oxoglutarate + Enzyme N6-(lipoyl)lysine => [Dihydrolipoyllysine-residue succinyltransferase] S-succinyldihydrolipoyllysine. 2-Oxoglutarate + Thiamin diphosphate <=> 3-Carboxy-1-hydroxypropyl-ThPP + CO2 (R00621, EC 1.2.4.2). Catalysed by 2-oxoglutarate dehydrogenase E1 component: DDQ68_17385. Then: 3-Carboxy-1-hydroxypropyl-ThPP + Enzyme N6-(lipoyl)lysine <=> [Dihydrolipoyllysine-residue succinyltransferase] S-succinyldihydrolipoyllysine + Thiamin diphosphate (R03316, EC 1.2.4.2). Catalysed by 2-oxoglutarate dehydrogenase E1 component: DDQ68_17385. Alternatively: 2-Oxoglutarate + Enzyme N6-(lipoyl)lysine <=> [Dihydrolipoyllysine-residue succinyltransferase] S-succinyldihydrolipoyllysine + CO2 (R01700, EC 1.2.4.2). Catalysed by 2-oxoglutarate dehydrogenase E1 component: DDQ68_17385.
2. [Dihydrolipoyllysine-residue succinyltransferase] S-succinyldihydrolipoyllysine => Succinyl-CoA + Enzyme N6-(dihydrolipoyl)lysine. Succinyl-CoA + Enzyme N6-(dihydrolipoyl)lysine <=> CoA + [Dihydrolipoyllysine-residue succinyltransferase] S-succinyldihydrolipoyllysine (R02570, EC 2.3.1.61). Catalysed by 2-oxoglutarate dehydrogenase E2 component (dihydrolipoamide succinyltransferase): DDQ68_03655, DDQ68_17400.
3. Enzyme N6-(dihydrolipoyl)lysine => Enzyme N6-(lipoyl)lysine. Enzyme N6-(dihydrolipoyl)lysine + NAD+ <=> Enzyme N6-(lipoyl)lysine + NADH + H+ (R07618, EC 1.8.1.4). Catalysed by dihydrolipoyl dehydrogenase: lpdA (DDQ68_17415), lpdA (DDQ68_21390).
4. Succinyl-CoA <=> Succinate. ATP + Succinate + CoA <=> ADP + Orthophosphate + Succinyl-CoA (R00405, EC 6.2.1.5). Catalysed by succinyl-CoA synthetase alpha subunit: DDQ68_19435; succinyl-CoA synthetase beta subunit: DDQ68_00380.
5. Succinate <=> Fumarate. Quinone + Succinate <=> Hydroquinone + Fumarate (R02164, EC 1.3.5.1). Catalysed by succinate dehydrogenase flavoprotein subunit: DDQ68_22205; succinate dehydrogenase iron-sulfur subunit: DDQ68_22200; succinate dehydrogenase cytochrome b subunit: DDQ68_22210.
6. Fumarate <=> (S)-Malate. (S)-Malate <=> Fumarate + H2O (R01082, EC 4.2.1.2). Catalysed by fumarate hydratase, class II: fumC (DDQ68_15180).
7. (S)-Malate => Oxaloacetate. (S)-Malate + NAD+ <=> Oxaloacetate + NADH + H+ (R00342, EC 1.1.1.37). Catalysed by malate dehydrogenase: mdh (DDQ68_20665). Alternatively: (S)-Malate + Quinone <=> Oxaloacetate + Hydroquinone (R00361, EC 1.1.5.4). Catalysed by malate dehydrogenase (quinone): DDQ68_02495.

[Glycine cleavage system (module M00621, complete in this genome)]
1. Glycine + Lipoylprotein <=> [Protein]-S8-aminomethyldihydrolipoyllysine + CO2 (R03425, EC 1.4.4.2). Catalysed by glycine cleavage system P protein (glycine dehydrogenase): gcvP (DDQ68_17320).
2. [Protein]-S8-aminomethyldihydrolipoyllysine + Tetrahydrofolate <=> Dihydrolipoylprotein + 5,10-Methylenetetrahydrofolate + Ammonia (R04125, EC 2.1.2.10). Catalysed by glycine cleavage system T protein (aminomethyltransferase): gcvT (DDQ68_10830).
3. Dihydrolipoylprotein => Lipoylprotein. Dihydrolipoylprotein + NAD+ <=> Lipoylprotein + NADH + H+ (R03815, EC 1.8.1.4). Catalysed by dihydrolipoyl dehydrogenase: lpdA.
4. From the substrate of step 2: Glycine + Tetrahydrofolate => Ammonia + 5,10-Methylenetetrahydrofolate. Glycine + Tetrahydrofolate + NAD+ <=> 5,10-Methylenetetrahydrofolate + Ammonia + CO2 + NADH + H+ (R01221, EC 1.4.1.27). Catalysed by glycine cleavage system P protein (glycine dehydrogenase): gcvP; dihydrolipoyl dehydrogenase: lpdA; glycine cleavage system T protein (aminomethyltransferase): gcvT; glycine cleavage system H protein: gcvH (DDQ68_13580).

[Cysteine biosynthesis, serine => cysteine (module M00021, complete in this genome)]
1. L-Serine => O-Acetyl-L-serine. L-Serine + Acetyl-CoA <=> O-Acetyl-L-serine + CoA (R00586, EC 2.3.1.30). Catalysed by serine O-acetyltransferase: DDQ68_20175.
2. O-Acetyl-L-serine + Hydrogen sulfide => L-Cysteine. O-Acetyl-L-serine + Hydrogen sulfide <=> L-Cysteine + Acetate (R00897, EC 2.5.1.47). Catalysed by cysteine synthase: cysK (DDQ68_20180).

[Glycolysis (Embden-Meyerhof pathway), glucose => pyruvate (module M00001, partly present)]
1. alpha-D-Glucose => alpha-D-Glucose 6-phosphate. Reaction R01786 or R02189 or R09085.
2. alpha-D-Glucose 6-phosphate <=> D-Fructose 6-phosphate (R13199, EC 5.3.1.9). Catalysed by transaldolase / glucose-6-phosphate isomerase: tal (DDQ68_05455).
3. D-Fructose 6-phosphate => D-Fructose 1,6-bisphosphate. ATP + D-Fructose 6-phosphate <=> ADP + D-Fructose 1,6-bisphosphate (R00756, EC 2.7.1.11). Catalysed by 6-phosphofructokinase 1: pfkA (DDQ68_07795).
4. D-Fructose 1,6-bisphosphate <=> Glycerone phosphate + D-Glyceraldehyde 3-phosphate (R01068, EC 4.1.2.13). Catalysed by fructose-bisphosphate aldolase, class I: DDQ68_03115; fructose-bisphosphate aldolase, class II: fbaA (DDQ68_01625).
5. Glycerone phosphate <=> D-Glyceraldehyde 3-phosphate. Reaction R01015 (DDQ68_18500), as in step 1 of module M00002.
6. D-Glyceraldehyde 3-phosphate <=> 3-Phospho-D-glyceroyl phosphate. Reaction R01061 (gap), as in step 2 of module M00002.
7. 3-Phospho-D-glyceroyl phosphate <=> 3-Phospho-D-glycerate. Reaction R01512 (pgk), as in step 3 of module M00002.
8. 3-Phospho-D-glycerate <=> 2-Phospho-D-glycerate. Reaction R01518 (DDQ68_02735), as in step 4 of module M00002.
9. 2-Phospho-D-glycerate <=> Phosphoenolpyruvate. Reaction R00658 (DDQ68_12610), as in step 5 of module M00002.
10. Phosphoenolpyruvate => Pyruvate. Reaction R00200 (pyk), as in step 6 of module M00002.

[Citrate cycle (TCA cycle, Krebs cycle) (module M00009, partly present)]
1. Acetyl-CoA + Oxaloacetate <=> Citrate. Citrate + CoA <=> Acetyl-CoA + H2O + Oxaloacetate (R00351, EC 2.3.3.1). Catalysed by citrate synthase: gltA (DDQ68_02625).
2. Citrate => Isocitrate. Reaction R01325 then R01900 or R01324.
3. Isocitrate => 2-Oxoglutarate. Isocitrate + NADP+ <=> Oxalosuccinate + NADPH + H+ (R01899, EC 1.1.1.42). Catalysed by isocitrate dehydrogenase: DDQ68_01045, DDQ68_19295. Then: Oxalosuccinate <=> 2-Oxoglutarate + CO2 (R00268, EC 1.1.1.42). Catalysed by isocitrate dehydrogenase: DDQ68_01045, DDQ68_19295. Alternatively: Isocitrate + NADP+ <=> 2-Oxoglutarate + CO2 + NADPH + H+ (R00267, EC 1.1.1.42). Catalysed by isocitrate dehydrogenase: DDQ68_01045, DDQ68_19295. Alternatively: Isocitrate + NAD+ <=> 2-Oxoglutarate + CO2 + NADH + H+ (R00709, EC 1.1.1.41). Catalysed by isocitrate dehydrogenase (NAD+): DDQ68_14740.
4. 2-Oxoglutarate + Enzyme N6-(lipoyl)lysine => [Dihydrolipoyllysine-residue succinyltransferase] S-succinyldihydrolipoyllysine. Reaction R00621 (DDQ68_17385), as in step 1 of module M00011. Then: Reaction R03316 (DDQ68_17385), as in step 1 of module M00011. Alternatively: Reaction R01700 (DDQ68_17385), as in step 1 of module M00011.
5. [Dihydrolipoyllysine-residue succinyltransferase] S-succinyldihydrolipoyllysine => Succinyl-CoA + Enzyme N6-(dihydrolipoyl)lysine. Reaction R02570 (DDQ68_03655, DDQ68_17400), as in step 2 of module M00011.
6. Enzyme N6-(dihydrolipoyl)lysine => Enzyme N6-(lipoyl)lysine. Reaction R07618 (lpdA), as in step 3 of module M00011.
7. Succinyl-CoA <=> Succinate. Reaction R00405 (DDQ68_19435, DDQ68_00380), as in step 4 of module M00011.
8. Succinate <=> Fumarate. Reaction R02164 (DDQ68_22205, DDQ68_22200, DDQ68_22210), as in step 5 of module M00011.
9. Fumarate <=> (S)-Malate. Reaction R01082 (fumC), as in step 6 of module M00011.
10. (S)-Malate => Oxaloacetate. Reaction R00342 (mdh), as in step 7 of module M00011. Alternatively: Reaction R00361 (DDQ68_02495), as in step 7 of module M00011.

[Reductive pentose phosphate cycle (Calvin cycle) (module M00165, partly present)]
1. CO2 + D-Ribulose 1,5-bisphosphate => 3-Phospho-D-glycerate. Reaction R00024.
2. 3-Phospho-D-glycerate <=> 3-Phospho-D-glyceroyl phosphate. Reaction R01512 (pgk), as in step 3 of module M00002.
3. 3-Phospho-D-glyceroyl phosphate <=> D-Glyceraldehyde 3-phosphate. Reaction R01061 (gap), as in step 2 of module M00002.
4. D-Glyceraldehyde 3-phosphate <=> Glycerone phosphate. Reaction R01015 (DDQ68_18500), as in step 1 of module M00002.
5. D-Glyceraldehyde 3-phosphate + Glycerone phosphate <=> D-Fructose 1,6-bisphosphate. Reaction R01068 (DDQ68_03115, fbaA), as in step 4 of module M00001.
6. D-Fructose 1,6-bisphosphate => D-Fructose 6-phosphate. D-Fructose 1,6-bisphosphate + H2O <=> D-Fructose 6-phosphate + Orthophosphate (R00762, EC 3.1.3.11). Catalysed by fructose-1,6-bisphosphatase I: DDQ68_03475.
7. D-Fructose 6-phosphate + D-Glyceraldehyde 3-phosphate <=> D-Erythrose 4-phosphate + D-Xylulose 5-phosphate. Reaction R01067.
8. D-Erythrose 4-phosphate + Glycerone phosphate => Sedoheptulose 1,7-bisphosphate. Sedoheptulose 1,7-bisphosphate <=> Glycerone phosphate + D-Erythrose 4-phosphate (R01829, EC 4.1.2.13). Catalysed by fructose-bisphosphate aldolase, class I: DDQ68_03115; fructose-bisphosphate aldolase, class II: fbaA.
9. From the product of step 7: D-Erythrose 4-phosphate + D-Fructose 6-phosphate <=> Sedoheptulose 7-phosphate + D-Glyceraldehyde 3-phosphate. Sedoheptulose 7-phosphate + D-Glyceraldehyde 3-phosphate <=> D-Erythrose 4-phosphate + D-Fructose 6-phosphate (R08575, EC 2.2.1.2). Catalysed by transaldolase: fsa (DDQ68_04765); transaldolase / glucose-6-phosphate isomerase: tal.
10. From the product of step 8: Sedoheptulose 1,7-bisphosphate => Sedoheptulose 7-phosphate. Reaction R01845.
11. Sedoheptulose 7-phosphate + D-Glyceraldehyde 3-phosphate <=> D-Ribose 5-phosphate + D-Xylulose 5-phosphate. Reaction R01641.
12. D-Ribose 5-phosphate <=> D-Ribulose 5-phosphate. Reaction R01056.
13. From the product of step 11: D-Xylulose 5-phosphate <=> D-Ribulose 5-phosphate. D-Ribulose 5-phosphate <=> D-Xylulose 5-phosphate (R01529, EC 5.1.3.1). Catalysed by ribulose-phosphate 3-epimerase: rpe (DDQ68_04105).
14. D-Ribulose 5-phosphate => D-Ribulose 1,5-bisphosphate. Reaction R01523.

[Pentose phosphate pathway (Pentose phosphate cycle) (module M00004, partly present)]
1. beta-D-Glucose 6-phosphate => D-Glucono-1,5-lactone 6-phosphate. beta-D-Glucose 6-phosphate + NADP+ <=> D-Glucono-1,5-lactone 6-phosphate + NADPH + H+ (R02736, EC 1.1.1.363, 1.1.1.49). Catalysed by glucose-6-phosphate 1-dehydrogenase: zwf (DDQ68_21140). Alternatively: beta-D-Glucose 6-phosphate + NAD+ <=> D-Glucono-1,5-lactone 6-phosphate + NADH + H+ (R10907, EC 1.1.1.363). Catalysed by glucose-6-phosphate 1-dehydrogenase: zwf.
2. D-Glucono-1,5-lactone 6-phosphate => 6-Phospho-D-gluconate. D-Glucono-1,5-lactone 6-phosphate + H2O <=> 6-Phospho-D-gluconate (R02035, EC 3.1.1.31). Catalysed by 6-phosphogluconolactonase: pgl (DDQ68_21145).
3. 6-Phospho-D-gluconate => D-Ribulose 5-phosphate. Reaction R01528 or R10221.
4. D-Ribulose 5-phosphate <=> D-Xylulose 5-phosphate. Reaction R01529 (rpe), as in step 13 of module M00165.
5. From the product of step 3: D-Ribulose 5-phosphate <=> D-Ribose 5-phosphate. Reaction R01056.
6. D-Ribose 5-phosphate + D-Xylulose 5-phosphate <=> Sedoheptulose 7-phosphate + D-Glyceraldehyde 3-phosphate. Reaction R01641.
7. Sedoheptulose 7-phosphate + D-Glyceraldehyde 3-phosphate <=> D-Erythrose 4-phosphate + D-Fructose 6-phosphate. Reaction R08575 (fsa, tal), as in step 9 of module M00165.
8. D-Erythrose 4-phosphate + D-Xylulose 5-phosphate <=> D-Fructose 6-phosphate + D-Glyceraldehyde 3-phosphate. Reaction R01067.
9. D-Fructose 6-phosphate <=> alpha-D-Glucose 6-phosphate. Reaction R13199 (tal), as in step 2 of module M00001.
10. alpha-D-Glucose 6-phosphate <=> beta-D-Glucose 6-phosphate (R02739, EC 5.3.1.9). Catalysed by transaldolase / glucose-6-phosphate isomerase: tal.

[Further reactions]
  Acetyl-CoA => Malonyl-CoA. ATP + Acetyl-CoA + HCO3- <=> ADP + Orthophosphate + Malonyl-CoA (R00742, EC 6.4.1.2). Catalysed by acetyl-CoA carboxylase, biotin carboxylase subunit: accC (DDQ68_02740), accC (DDQ68_05500); acetyl-CoA carboxylase carboxyl transferase subunit beta: DDQ68_11620; acetyl-CoA carboxylase biotin carboxyl carrier protein: accB (DDQ68_05495).
  Propanoyl-CoA => (S)-Methylmalonyl-CoA. ATP + Propanoyl-CoA + HCO3- <=> ADP + Orthophosphate + (S)-Methylmalonyl-CoA (R01859, EC 6.4.1.3). Catalysed by propionyl-CoA carboxylase beta subunit: DDQ68_20925.
  (S)-Methylmalonyl-CoA => (R)-Methylmalonyl-CoA. (R)-Methylmalonyl-CoA <=> (S)-Methylmalonyl-CoA (R02765, EC 5.1.99.1). Catalysed by methylmalonyl-CoA/ethylmalonyl-CoA epimerase: mce (DDQ68_08175).
  Crotonoyl-CoA <=> (S)-3-Hydroxybutanoyl-CoA. (S)-3-Hydroxybutanoyl-CoA <=> Crotonoyl-CoA + H2O (R03026, EC 4.2.1.150). Catalysed by short-chain-enoyl-CoA hydratase: DDQ68_13685.
  Acetoacetyl-CoA <=> Acetyl-CoA. 2 Acetyl-CoA <=> CoA + Acetoacetyl-CoA (R00238, EC 2.3.1.9). Catalysed by acetyl-CoA C-acetyltransferase: DDQ68_02375.
  (2S)-Ethylmalonyl-CoA <=> (2R)-Ethylmalonyl-CoA (R09979, EC 5.1.99.1). Catalysed by methylmalonyl-CoA/ethylmalonyl-CoA epimerase: mce.
  Pyruvate => Oxaloacetate. ATP + Pyruvate + HCO3- <=> ADP + Orthophosphate + Oxaloacetate (R00344, EC 6.4.1.1). Catalysed by pyruvate carboxylase: DDQ68_07315.
  Glycine => L-Serine. 5,10-Methylenetetrahydrofolate + Glycine + H2O <=> Tetrahydrofolate + L-Serine (R00945, EC 2.1.2.1). Catalysed by glycine hydroxymethyltransferase: glyA (DDQ68_14650).
  Acetyl phosphate <=> Acetyl-CoA. Acetyl-CoA + Orthophosphate <=> CoA + Acetyl phosphate (R00230, EC 2.3.1.8). Catalysed by phosphate acetyltransferase: DDQ68_18335.
  Acetate => Acetyl-CoA. ATP + Acetate + CoA <=> AMP + Diphosphate + Acetyl-CoA (R00235, EC 6.2.1.1). Catalysed by acetyl-CoA synthetase: acs (DDQ68_06100).
  Formate + Tetrahydrofolate => 10-Formyltetrahydrofolate. Tetrahydrofolate + Formate + ATP <=> ADP + Orthophosphate + 10-Formyltetrahydrofolate (R00943, EC 6.3.4.3). Catalysed by formate--tetrahydrofolate ligase: DDQ68_06150.
  5,10-Methylenetetrahydrofolate => 5-Methyltetrahydrofolate. 5-Methyltetrahydrofolate + NAD+ <=> 5,10-Methylenetetrahydrofolate + NADH + H+ (R07168, EC 1.5.1.54). Catalysed by methylenetetrahydrofolate reductase (NADH): metF (DDQ68_16885).
  Oxaloacetate => Phosphoenolpyruvate. ATP + Oxaloacetate <=> ADP + Phosphoenolpyruvate + CO2 (R00341, EC 4.1.1.49). Catalysed by phosphoenolpyruvate carboxykinase (ATP): pckA (DDQ68_06435).
  (S)-Malate <=> Pyruvate + CO2. (S)-Malate + NADP+ <=> Pyruvate + CO2 + NADPH + H+ (R00216, EC 1.1.1.40). Catalysed by malate dehydrogenase (oxaloacetate-decarboxylating)(NADP+): DDQ68_13600.
  3-Phospho-D-glycerate => 3-Phosphonooxypyruvate. 3-Phospho-D-glycerate + NAD+ <=> 3-Phosphonooxypyruvate + NADH + H+ (R01513, EC 1.1.1.95). Catalysed by D-3-phosphoglycerate dehydrogenase / 2-oxoglutarate reductase: DDQ68_05425, DDQ68_10230.
  2-Oxoglutarate <=> L-Glutamate. L-Glutamate + NADP+ + H2O <=> 2-Oxoglutarate + Ammonia + NADPH + H+ (R00248, EC 1.4.1.3). Catalysed by glutamate dehydrogenase (NAD(P)+): DDQ68_14850.
  Pyruvate => Acetyl-CoA. Pyruvate + CoA + NAD+ <=> Acetyl-CoA + CO2 + NADH + H+ (R00209, EC 1.2.1.104). Catalysed by pyruvate dehydrogenase E1 component subunit alpha: pdhA (DDQ68_15445); pyruvate dehydrogenase E1 component subunit beta: DDQ68_04365; dihydrolipoyl dehydrogenase: lpdA; pyruvate dehydrogenase E2 component (dihydrolipoyllysine-residue acetyltransferase): DDQ68_08825.
  2-Oxoglutarate => Succinyl-CoA. 2-Oxoglutarate + CoA + NAD+ <=> Succinyl-CoA + CO2 + NADH + H+ (R08549, EC 1.2.1.105). Catalysed by 2-oxoglutarate dehydrogenase E1 component: DDQ68_17385; dihydrolipoyl dehydrogenase: lpdA; 2-oxoglutarate dehydrogenase E2 component (dihydrolipoamide succinyltransferase): DDQ68_03655, DDQ68_17400.
  alpha-D-Glucose 6-phosphate <=> beta-D-Fructose 6-phosphate (R02740, EC 5.3.1.9). Catalysed by transaldolase / glucose-6-phosphate isomerase: tal.
  L-Serine => Ammonia + Pyruvate. L-Serine <=> Pyruvate + Ammonia (R00220, EC 4.3.1.17). Catalysed by L-serine dehydratase: sdaAB (DDQ68_02955), sdaAA (DDQ68_13975).
  D-Gluconic acid => 6-Phospho-D-gluconate. ATP + D-Gluconic acid <=> ADP + 6-Phospho-D-gluconate (R01737, EC 2.7.1.12). Catalysed by gluconokinase: DDQ68_16670.
  Links beta-D-Glucose and D-Glucono-1,5-lactone. beta-D-Glucose + NAD+ <=> D-Glucono-1,5-lactone + NADH + H+ (R01520, EC 1.1.1.47). Catalysed by glucose 1-dehydrogenase: DDQ68_07890.
  Links beta-D-Glucose and D-Glucono-1,5-lactone. beta-D-Glucose + NADP+ <=> D-Glucono-1,5-lactone + NADPH + H+ (R01521, EC 1.1.1.47). Catalysed by glucose 1-dehydrogenase: DDQ68_07890.

[Modules complete in this genome]
  Cysteine biosynthesis, serine => cysteine (M00021)
  Citrate cycle, second carbon oxidation, 2-oxoglutarate => oxaloacetate (M00011)
  Glycolysis, core module involving three-carbon compounds (M00002)
  Pentose phosphate pathway, non-oxidative phase, fructose-6P => ribose-5P (M00007)
  Glycine cleavage system (M00621)
  Phosphate acetyltransferase-acetate kinase pathway, acetyl-CoA => acetate (M00579)
  Pyruvate oxidation, pyruvate => acetyl-CoA (M00307)
